# One carbon pool by folate - Anabaena sp. YBS01
KEGG pathway ann00670
Organism: Anabaena sp. YBS01 (Prokaryotes > Bacteria > Cyanobacteriota > Anabaena)
Projected from a reference pathway through KEGG orthologs, so not all of it need apply to this organism.
Only part of this genome's gene assignments is listed here.
Class: Metabolism > Metabolism of cofactors and vitamins

## C1-unit interconversion, prokaryotes (module M00140, partly present)
1. Tetrahydrofolate <=> 5,10-Methylenetetrahydrofolate. 5,10-Methylenetetrahydrofolate + Glycine + H2O <=> Tetrahydrofolate + L-Serine (R00945, EC 2.1.2.1). Catalysed by glycine hydroxymethyltransferase: EH233_07985.
2. 5,10-Methylenetetrahydrofolate <=> 5,10-Methenyltetrahydrofolate. 5,10-Methylenetetrahydrofolate + NADP+ <=> 5,10-Methenyltetrahydrofolate + NADPH (R01220, EC 1.5.1.5). Catalysed by methylenetetrahydrofolate dehydrogenase (NADP+) / methenyltetrahydrofolate cyclohydrolase: folD (EH233_28920).
3. 5,10-Methenyltetrahydrofolate <=> 10-Formyltetrahydrofolate. 5,10-Methenyltetrahydrofolate + H2O <=> 10-Formyltetrahydrofolate + H+ (R01655, EC 3.5.4.9). Catalysed by methylenetetrahydrofolate dehydrogenase (NADP+) / methenyltetrahydrofolate cyclohydrolase: folD.
4. 10-Formyltetrahydrofolate <=> Tetrahydrofolate. Reaction R00943.

## Further reactions
* Tetrahydrofolate <=> 5,10-Methylenetetrahydrofolate. [Protein]-S8-aminomethyldihydrolipoyllysine + Tetrahydrofolate <=> Dihydrolipoylprotein + 5,10-Methylenetetrahydrofolate + Ammonia (R04125, EC 2.1.2.10). Catalysed by glycine cleavage system T protein (aminomethyltransferase): gcvT (EH233_14205).
* 5,10-Methylenetetrahydrofolate <=> Tetrahydrofolate. 5,10-Methylenetetrahydrofolate + dUMP + NADPH + H+ <=> Tetrahydrofolate + dTMP + NADP+ (R06613, EC 2.1.1.148). Catalysed by thymidylate synthase (FAD): thyX (EH233_10560).
* 5,10-Methenyltetrahydrofolate => Folinic acid. Folinic acid <=> 5,10-Methenyltetrahydrofolate + H2O (R02300, EC 2.1.2.10). Catalysed by glycine cleavage system T protein (aminomethyltransferase): gcvT.
* 10-Formyltetrahydrofolate => Tetrahydrofolate. 10-Formyltetrahydrofolate + H2O <=> Formate + Tetrahydrofolate (R00944, EC 3.5.1.10). Catalysed by formyltetrahydrofolate deformylase: purU (EH233_01270).

## Other genes on the map
* gcvP (EH233_14195): glycine dehydrogenase (aminomethyl-transferring) [K00281; EC 1.4.4.2]
* lpdA (EH233_16090): dihydrolipoyl dehydrogenase [K00382; EC 1.8.1.4]
* gcvH (EH233_14200): glycine cleavage system protein GcvH [K02437]

## Modules complete in this genome
* Glycine cleavage system (M00621)
